One subsystem of 907262.3 (emmamglass/bacterialvaginosis_interactions), a genome-scale metabolic model of Gardnerella vaginalis 41V: 11 reactions and 10 genes.
The model file names no subsystems; reactions are grouped by the subsystem or pathway that their identifiers have in BiGG, VMH, KEGG or MetaCyc, so a group may be only a fragment of its pathway.
The model names genes by KEGG entries, such as gvh:HMPREF9231_0227. These are probably homologs, not this organism's own genes.

1. UDP-N-acetylmuramate:NADP+ oxidoreductase, EC 1.1.1.158, 1.3.1.98
   UDP-MurNAc + NADP ⇌ UDP-N-acetylglucosamine enolpyruvate + NADPH + H+  (cytosol)
   Genes: gvh:HMPREF9231_0227

2. UDP-N-acetylmuramate:NADP+ oxidoreductase, EC 1.1.1.158, 1.3.1.98
   UDP-MurNAc + NAD ⇌ NADH + H+ + UDP-N-acetylglucosamine enolpyruvate  (cytosol)
   Genes: gvh:HMPREF9231_0227

3. chitobiose N-acetylglucosaminohydrolase, EC 3.2.1.52
   Chitobiose + H2O ⇌ 2 N-Acetyl-beta-D-glucosamine  (cytosol)
   Genes: acel:acsn021_26320 or lbw:C3V36_11690 or gdj:Gdia_1396

4. N-Acetyl-D-glucosamine 6-phosphate 2-epimerase, EC 5.1.3.9
   N-Acetyl-D-glucosamine 6-phosphate ⇌ N-Acetylmannosamine 6-phosphate  (cytosol)
   Genes: gvg:HMPREF0421_20175

5. N-Acetyl-D-glucosamine-6-phosphate amidohydrolase, EC 3.5.1.25
   H2O + N-Acetyl-D-glucosamine 6-phosphate ⇌ Acetate + D-Glucosamine phosphate  (cytosol)
   Genes: gvh:HMPREF9231_0061

6. D-Glucosamine-6-Phosphate Aminohydrolase (Ketol Isomerizing), EC 3.5.99.6
   D-Glucosamine phosphate + H2O ⇌ NH3 + 6-O-phosphonato-beta-D-fructofuranose  (cytosol)
   Genes: gvh:HMPREF9231_0060

7. Phosphoglucosamine Mutase, EC 5.4.2.10
   D-Glucosamine phosphate ⇌ D-Glucosamine1-phosphate  (cytosol)
   Genes: gvg:HMPREF0421_20430

8. Glucosamine-1-Phosphate N-Acetyltransferase, EC 2.3.1.157
   D-Glucosamine1-phosphate + Acetyl-CoA → CoA + H+ + N-Acetyl-D-glucosamine1-phosphate  (cytosol)
   Genes: gvh:HMPREF9231_0599

9. Udp-N-Acetylglucosamine Diphosphorylase, EC 2.7.7.23
   N-Acetyl-D-glucosamine1-phosphate + UTP ⇌ PPi + UDP-N-acetylglucosamine  (cytosol)
   Genes: gvh:HMPREF9231_0599

10. Phosphoenolpyruvate:Udp-N-Acetyl-D-Glucosamine 1-Carboxyvinyl-Transferase, EC 2.5.1.7
   UDP-N-acetylglucosamine + Phosphoenolpyruvate → UDP-N-acetylglucosamine enolpyruvate + Phosphate  (cytosol)
   Genes: gvh:HMPREF9231_1225

11. UDP-N-acetyl-D-glucosamine 2-epimerase, EC 5.1.3.14
   UDP-N-acetylglucosamine ⇌ UDP-N-acetyl-D-mannosamine  (cytosol)

Subsystem: Amino sugar and nucleotide sugar metabolism